L-serine degradation in an organism or community that the file does not name
Subsystem of MGYG000313469.gff (ParkinsonLab/ChickenGIT_modeling), a genome-scale metabolic model of an organism or community that the file does not name. It holds 3 reactions.

- L-Serine => NH3 + Pyruvate in the cytosol. L-serine ammonia-lyase (EC 4.3.1.17, 4.2.1.13), no gene assigned.
- L-Serine <=> H2O + Dehydroalanine in the cytosol. L-Serine hydro-lyase (deaminating) (EC 4.3.1.17, 4.2.1.13), no gene assigned.
- H2O + Dehydroalanine => NH3 + Pyruvate in the cytosol. 2-Aminoacrylate aminohydrolase (EC 4.3.1.17, 4.2.1.13), no gene assigned.